De Novo Triacylglycerol Biosynthesis TG(15:0/18:1(11Z)/22:6(4Z,7Z,10Z,13Z,16Z,19Z)) (SMP0064866, PW065876)

Organism: Mus musculus
Category: Metabolic

Summary:
A triglyceride (TG, triacylglycerol, TAG, or triacylglyceride) is an ester derived from glycerol and three fatty acids. Triglycerides are the main constituents of body fat in humans and other animals, as well as vegetable fat. They are also present in the blood to enable the bidirectional transference of adipose fat and blood glucose from the liver, and are a major component of human skin oils (Wikipedia). De novo biosynthesis of triglycerides is also known as the phosphatidic acid pathway, and it is mainly associated with the liver and adipose tissue. All membrane-localized enzymes are coloured dark green in the image. First, dihydroxyacetone phosphate (or glycerone phosphate) from glycolysis is used by the cytosolic enzyme glycerol-3-phosphate dehydrogenase [NAD(+)] to synthesize sn-glycerol 3-phosphate. Second, the mitochondrial outer membrane enzyme glycerol-3-phosphate acyltransferase esterifies an acyl-group to the sn-1 position of sn-glycerol 3-phosphate to form 1-acyl-sn-glycerol 3-phosphate (lysophosphatidic acid or LPA). The next three steps are localized to the endoplasmic reticulum membrane. The enzyme 1-acyl-sn-glycerol-3-phosphate acyltransferase converts LPA into phosphatidic acid (1,2-diacyl-sn-glycerol 3-phosphate) by esterifying an acyl-group to the sn-2 position of the glycerol backbone. Next, magnesium-dependent phosphatidate phosphatase catalyzes the conversion of phosphatidic acid into diacylglycerol. Last, the enzyme diacylglycerol O-acyltransferase synthesizes triacylglycerol from diacylglycerol and a fatty acyl-CoA.

Reactions:
1. NADH + Dihydroxyacetone phosphate + Hydrogen Ion => NAD + Glycerol 3-phosphate; enzyme: Glycerol-3-phosphate dehydrogenase [NAD(+)], cytoplasmic (Gpd1)
2. Pentadecanoyl-CoA + Glycerol 3-phosphate => Coenzyme A + LPA(15:0/0:0); enzyme: Glycerol-3-phosphate acyltransferase 1, mitochondrial (Gpam)
3. Transport: LPA(15:0/0:0) [Mitochondrial Outer Membrane] => LPA(15:0/0:0) [Endoplasmic Reticulum Membrane]
4. LPA(15:0/0:0) + cis-Vaccenoyl-CoA => Coenzyme A + PA(15:0/18:1(11Z)); enzyme: 1-acyl-sn-glycerol-3-phosphate acyltransferase beta (Agpat2)
5. Water + PA(15:0/18:1(11Z)) => DG(15:0/18:1(11Z)/0:0) + Phosphate; enzyme: Phosphatidate phosphatase LPIN1 (Lpin1)
6. DG(15:0/18:1(11Z)/0:0) + Docosahexaenoyl-CoA => Coenzyme A + TG(15:0/18:1(11Z)/22:6(4Z,7Z,10Z,13Z,16Z,19Z)); enzyme: Diacylglycerol O-acyltransferase 1 (Dgat1)

Linked pathways:
Glycolysis via Dihydroxyacetone phosphate

Proteins:
Diacylglycerol O-acyltransferase 1 (Dgat1, Q9Z2A7); Glycerol-3-phosphate acyltransferase 1, mitochondrial (Gpam, Q61586); Phosphatidate phosphatase LPIN1 (Lpin1, Q91ZP3); 1-acyl-sn-glycerol-3-phosphate acyltransferase beta (Agpat2, Q8K3K7); Glycerol-3-phosphate dehydrogenase [NAD(+)], cytoplasmic (Gpd1, P13707)

Metabolites:
Coenzyme A; DG(15:0/18:1(11Z)/0:0); Dihydroxyacetone phosphate; Docosahexaenoyl-CoA; Glycerol 3-phosphate; Hydrogen Ion; LPA(15:0/0:0); NAD; NADH; PA(15:0/18:1(11Z)); Pentadecanoyl-CoA; Phosphate; TG(15:0/18:1(11Z)/22:6(4Z,7Z,10Z,13Z,16Z,19Z)); Water; cis-Vaccenoyl-CoA